# Biosynthesis of nucleotide sugars - Salipiger bruguierae H15
KEGG pathway sbru01250
Organism: Salipiger bruguierae H15
Derived from the reference map by orthology, which does not show that the pathway is active here.
Only part of this genome's gene assignments is listed here.
Class: Pathway map

UDP-GlcNAc biosynthesis, prokaryotes, Fru-6P => UDP-GlcNAc (module M00909, complete in this genome)
1. D-Fructose 6-phosphate => D-Glucosamine 6-phosphate. Reaction R00768.
2. D-Glucosamine 6-phosphate => alpha-D-Glucosamine 1-phosphate. Reaction R02060.
3. alpha-D-Glucosamine 1-phosphate => N-Acetyl-alpha-D-glucosamine 1-phosphate. Acetyl-CoA + alpha-D-Glucosamine 1-phosphate <=> CoA + N-Acetyl-alpha-D-glucosamine 1-phosphate (R05332, EC 2.3.1.157). Catalysed by bifunctional UDP-N-acetylglucosamine pyrophosphorylase / glucosamine-1-phosphate N-acetyltransferase: glmU (PVT71_00975).
4. N-Acetyl-alpha-D-glucosamine 1-phosphate => UDP-N-acetyl-alpha-D-glucosamine. UTP + N-Acetyl-alpha-D-glucosamine 1-phosphate <=> Diphosphate + UDP-N-acetyl-alpha-D-glucosamine (R00416, EC 2.7.7.23). Catalysed by bifunctional UDP-N-acetylglucosamine pyrophosphorylase / glucosamine-1-phosphate N-acetyltransferase: glmU.

Modules complete in this genome
* UDP-GlcNAc biosynthesis, prokaryotes, Fru-6P => UDP-GlcNAc (M00909)
* UDP-MurNAc biosynthesis, Fru-6P => UDP-MurNAc (M00995)
